# Fatty acid metabolism - Sideroxyarcus emersonii
KEGG pathway seme01212
Organism: Sideroxyarcus emersonii (Prokaryotes > Bacteria > Betaproteobacteria > Sideroxyarcus)
The steps and any description are KEGG's general ones. This genome's genes are matched to them by orthology.
Class: Pathway map

## Fatty acid biosynthesis, elongation (module M00083, complete in this genome)
1) Acetyl-[acyl-carrier protein] + Malonyl-[acyl-carrier protein] => Acetoacetyl-[acp]. Acetyl-[acyl-carrier protein] + Malonyl-[acyl-carrier protein] <=> Acetoacetyl-[acp] + CO2 + Acyl-carrier protein (R04355, EC 2.3.1.179, 2.3.1.41). Catalysed by 3-oxoacyl-[acyl-carrier-protein] synthase I: MIZ01_0257, MIZ01_0263; 3-oxoacyl-[acyl-carrier-protein] synthase II: MIZ01_1377.
2) Acetoacetyl-[acp] => (3R)-3-Hydroxybutanoyl-[acyl-carrier protein]. (3R)-3-Hydroxybutanoyl-[acyl-carrier protein] + NADP+ <=> Acetoacetyl-[acp] + NADPH + H+ (R04533, EC 1.1.1.100). Catalysed by 3-oxoacyl-[acyl-carrier protein] reductase: MIZ01_0260, MIZ01_1375.
3) (3R)-3-Hydroxybutanoyl-[acyl-carrier protein] => But-2-enoyl-[acyl-carrier protein]. (3R)-3-Hydroxybutanoyl-[acyl-carrier protein] <=> But-2-enoyl-[acyl-carrier protein] + H2O (R04428, EC 4.2.1.59). Catalysed by 3-hydroxyacyl-[acyl-carrier-protein] dehydratase: MIZ01_1432.
4) But-2-enoyl-[acyl-carrier protein] => Butyryl-[acp]. Butyryl-[acp] + NAD+ <=> But-2-enoyl-[acyl-carrier protein] + NADH + H+ (R04429, EC 1.3.1.9). Catalysed by enoyl-[acyl-carrier protein] reductase I: MIZ01_1564. Alternatively: Butyryl-[acp] + NADP+ <=> But-2-enoyl-[acyl-carrier protein] + NADPH + H+ (R04430, EC 1.3.1.10). Catalysed by enoyl-[acyl-carrier protein] reductase I: MIZ01_1564.
5) Butyryl-[acp] + Malonyl-[acyl-carrier protein] => 3-Oxohexanoyl-[acp]. Butyryl-[acp] + Malonyl-[acyl-carrier protein] <=> 3-Oxohexanoyl-[acp] + CO2 + Acyl-carrier protein (R04952, EC 2.3.1.179, 2.3.1.41). Catalysed by 3-oxoacyl-[acyl-carrier-protein] synthase I: MIZ01_0257, MIZ01_0263; 3-oxoacyl-[acyl-carrier-protein] synthase II: MIZ01_1377.
6) 3-Oxohexanoyl-[acp] => (3R)-3-Hydroxyhexanoyl-[acyl-carrier protein]. (3R)-3-Hydroxyhexanoyl-[acyl-carrier protein] + NADP+ <=> 3-Oxohexanoyl-[acp] + NADPH + H+ (R04953, EC 1.1.1.100). Catalysed by 3-oxoacyl-[acyl-carrier protein] reductase: MIZ01_0260, MIZ01_1375.
7) (3R)-3-Hydroxyhexanoyl-[acyl-carrier protein] => trans-Hex-2-enoyl-[acp]. (3R)-3-Hydroxyhexanoyl-[acyl-carrier protein] <=> trans-Hex-2-enoyl-[acp] + H2O (R04954, EC 4.2.1.59). Catalysed by 3-hydroxyacyl-[acyl-carrier-protein] dehydratase: MIZ01_1432.
8) trans-Hex-2-enoyl-[acp] => Hexanoyl-[acp]. Hexanoyl-[acp] + NAD+ <=> trans-Hex-2-enoyl-[acp] + NADH + H+ (R04955, EC 1.3.1.9). Catalysed by enoyl-[acyl-carrier protein] reductase I: MIZ01_1564. Alternatively: Hexanoyl-[acp] + NADP+ <=> trans-Hex-2-enoyl-[acp] + NADPH + H+ (R04956, EC 1.3.1.10). Catalysed by enoyl-[acyl-carrier protein] reductase I: MIZ01_1564.
9) Hexanoyl-[acp] + Malonyl-[acyl-carrier protein] => 3-Oxooctanoyl-[acp]. Hexanoyl-[acp] + Malonyl-[acyl-carrier protein] <=> 3-Oxooctanoyl-[acp] + CO2 + Acyl-carrier protein (R04957, EC 2.3.1.179, 2.3.1.41). Catalysed by 3-oxoacyl-[acyl-carrier-protein] synthase I: MIZ01_0257, MIZ01_0263; 3-oxoacyl-[acyl-carrier-protein] synthase II: MIZ01_1377.
10) 3-Oxooctanoyl-[acp] => (3R)-3-Hydroxyoctanoyl-[acyl-carrier protein]. (3R)-3-Hydroxyoctanoyl-[acyl-carrier protein] + NADP+ <=> 3-Oxooctanoyl-[acp] + NADPH + H+ (R04536, EC 1.1.1.100). Catalysed by 3-oxoacyl-[acyl-carrier protein] reductase: MIZ01_0260, MIZ01_1375.
11) (3R)-3-Hydroxyoctanoyl-[acyl-carrier protein] => trans-Oct-2-enoyl-[acp]. (3R)-3-Hydroxyoctanoyl-[acyl-carrier protein] <=> trans-Oct-2-enoyl-[acp] + H2O (R04537, EC 4.2.1.59). Catalysed by 3-hydroxyacyl-[acyl-carrier-protein] dehydratase: MIZ01_1432.
12) trans-Oct-2-enoyl-[acp] => Octanoyl-[acp]. Octanoyl-[acp] + NAD+ <=> trans-Oct-2-enoyl-[acp] + NADH + H+ (R04958, EC 1.3.1.9). Catalysed by enoyl-[acyl-carrier protein] reductase I: MIZ01_1564. Alternatively: Octanoyl-[acp] + NADP+ <=> trans-Oct-2-enoyl-[acp] + NADPH + H+ (R04959, EC 1.3.1.10). Catalysed by enoyl-[acyl-carrier protein] reductase I: MIZ01_1564.
13) Octanoyl-[acp] + Malonyl-[acyl-carrier protein] => 3-Oxodecanoyl-[acp]. Octanoyl-[acp] + Malonyl-[acyl-carrier protein] <=> 3-Oxodecanoyl-[acp] + CO2 + Acyl-carrier protein (R04960, EC 2.3.1.179, 2.3.1.41). Catalysed by 3-oxoacyl-[acyl-carrier-protein] synthase I: MIZ01_0257, MIZ01_0263; 3-oxoacyl-[acyl-carrier-protein] synthase II: MIZ01_1377.
14) 3-Oxodecanoyl-[acp] => (3R)-3-Hydroxydecanoyl-[acyl-carrier protein]. (3R)-3-Hydroxydecanoyl-[acyl-carrier protein] + NADP+ <=> 3-Oxodecanoyl-[acp] + NADPH (R04534, EC 1.1.1.100). Catalysed by 3-oxoacyl-[acyl-carrier protein] reductase: MIZ01_0260, MIZ01_1375.
15) (3R)-3-Hydroxydecanoyl-[acyl-carrier protein] => trans-Dec-2-enoyl-[acp]. (3R)-3-Hydroxydecanoyl-[acyl-carrier protein] <=> trans-Dec-2-enoyl-[acp] + H2O (R04535, EC 4.2.1.59). Catalysed by 3-hydroxyacyl-[acyl-carrier-protein] dehydratase: MIZ01_1432.
16) trans-Dec-2-enoyl-[acp] => Decanoyl-[acp]. Decanoyl-[acp] + NAD+ <=> trans-Dec-2-enoyl-[acp] + NADH + H+ (R04961, EC 1.3.1.9). Catalysed by enoyl-[acyl-carrier protein] reductase I: MIZ01_1564. Alternatively: Decanoyl-[acp] + NADP+ <=> trans-Dec-2-enoyl-[acp] + NADPH + H+ (R04962, EC 1.3.1.10). Catalysed by enoyl-[acyl-carrier protein] reductase I: MIZ01_1564.
17) Decanoyl-[acp] + Malonyl-[acyl-carrier protein] => 3-Oxododecanoyl-[acp]. Decanoyl-[acp] + Malonyl-[acyl-carrier protein] <=> 3-Oxododecanoyl-[acp] + CO2 + Acyl-carrier protein (R04963, EC 2.3.1.179, 2.3.1.41). Catalysed by 3-oxoacyl-[acyl-carrier-protein] synthase I: MIZ01_0257, MIZ01_0263; 3-oxoacyl-[acyl-carrier-protein] synthase II: MIZ01_1377.
18) 3-Oxododecanoyl-[acp] => (3R)-3-Hydroxydodecanoyl-[acyl-carrier protein]. (3R)-3-Hydroxydodecanoyl-[acyl-carrier protein] + NADP+ <=> 3-Oxododecanoyl-[acp] + NADPH + H+ (R04964, EC 1.1.1.100). Catalysed by 3-oxoacyl-[acyl-carrier protein] reductase: MIZ01_0260, MIZ01_1375.
19) (3R)-3-Hydroxydodecanoyl-[acyl-carrier protein] => trans-Dodec-2-enoyl-[acp]. (3R)-3-Hydroxydodecanoyl-[acyl-carrier protein] <=> trans-Dodec-2-enoyl-[acp] + H2O (R04965, EC 4.2.1.59). Catalysed by 3-hydroxyacyl-[acyl-carrier-protein] dehydratase: MIZ01_1432.
20) trans-Dodec-2-enoyl-[acp] => Dodecanoyl-[acyl-carrier protein]. Dodecanoyl-[acyl-carrier protein] + NAD+ <=> trans-Dodec-2-enoyl-[acp] + NADH + H+ (R04724, EC 1.3.1.9). Catalysed by enoyl-[acyl-carrier protein] reductase I: MIZ01_1564. Alternatively: Dodecanoyl-[acyl-carrier protein] + NADP+ <=> trans-Dodec-2-enoyl-[acp] + NADPH + H+ (R04725, EC 1.3.1.10). Catalysed by enoyl-[acyl-carrier protein] reductase I: MIZ01_1564.
21) Dodecanoyl-[acyl-carrier protein] + Malonyl-[acyl-carrier protein] => 3-Oxotetradecanoyl-[acp]. Dodecanoyl-[acyl-carrier protein] + Malonyl-[acyl-carrier protein] <=> 3-Oxotetradecanoyl-[acp] + CO2 + Acyl-carrier protein (R04726, EC 2.3.1.179, 2.3.1.41). Catalysed by 3-oxoacyl-[acyl-carrier-protein] synthase I: MIZ01_0257, MIZ01_0263; 3-oxoacyl-[acyl-carrier-protein] synthase II: MIZ01_1377.
22) 3-Oxotetradecanoyl-[acp] => (3R)-3-Hydroxytetradecanoyl-[acyl-carrier protein]. (3R)-3-Hydroxytetradecanoyl-[acyl-carrier protein] + NADP+ <=> 3-Oxotetradecanoyl-[acp] + NADPH + H+ (R04566, EC 1.1.1.100). Catalysed by 3-oxoacyl-[acyl-carrier protein] reductase: MIZ01_0260, MIZ01_1375.
23) (3R)-3-Hydroxytetradecanoyl-[acyl-carrier protein] => trans-Tetradec-2-enoyl-[acp]. (3R)-3-Hydroxytetradecanoyl-[acyl-carrier protein] <=> trans-Tetradec-2-enoyl-[acp] + H2O (R04568, EC 4.2.1.59). Catalysed by 3-hydroxyacyl-[acyl-carrier-protein] dehydratase: MIZ01_1432.
24) trans-Tetradec-2-enoyl-[acp] => Tetradecanoyl-[acp]. Tetradecanoyl-[acp] + NAD+ <=> trans-Tetradec-2-enoyl-[acp] + NADH + H+ (R04966, EC 1.3.1.9). Catalysed by enoyl-[acyl-carrier protein] reductase I: MIZ01_1564. Alternatively: Tetradecanoyl-[acp] + NADP+ <=> trans-Tetradec-2-enoyl-[acp] + NADPH + H+ (R04967, EC 1.3.1.10). Catalysed by enoyl-[acyl-carrier protein] reductase I: MIZ01_1564.
25) Tetradecanoyl-[acp] + Malonyl-[acyl-carrier protein] => 3-Oxohexadecanoyl-[acp]. Tetradecanoyl-[acp] + Malonyl-[acyl-carrier protein] <=> 3-Oxohexadecanoyl-[acp] + CO2 + Acyl-carrier protein (R04968, EC 2.3.1.179, 2.3.1.41). Catalysed by 3-oxoacyl-[acyl-carrier-protein] synthase I: MIZ01_0257, MIZ01_0263; 3-oxoacyl-[acyl-carrier-protein] synthase II: MIZ01_1377.
26) 3-Oxohexadecanoyl-[acp] => (3R)-3-Hydroxypalmitoyl-[acyl-carrier protein]. (3R)-3-Hydroxypalmitoyl-[acyl-carrier protein] + NADP+ <=> 3-Oxohexadecanoyl-[acp] + NADPH + H+ (R04543, EC 1.1.1.100). Catalysed by 3-oxoacyl-[acyl-carrier protein] reductase: MIZ01_0260, MIZ01_1375.
27) (3R)-3-Hydroxypalmitoyl-[acyl-carrier protein] => trans-Hexadec-2-enoyl-[acp]. (3R)-3-Hydroxypalmitoyl-[acyl-carrier protein] <=> trans-Hexadec-2-enoyl-[acp] + H2O (R04544, EC 4.2.1.59). Catalysed by 3-hydroxyacyl-[acyl-carrier-protein] dehydratase: MIZ01_1432.
28) trans-Hexadec-2-enoyl-[acp] => Hexadecanoyl-[acp]. Hexadecanoyl-[acp] + NAD+ <=> trans-Hexadec-2-enoyl-[acp] + NADH + H+ (R04969, EC 1.3.1.9). Catalysed by enoyl-[acyl-carrier protein] reductase I: MIZ01_1564. Alternatively: Hexadecanoyl-[acp] + NADP+ <=> trans-Hexadec-2-enoyl-[acp] + NADPH + H+ (R04970, EC 1.3.1.10). Catalysed by enoyl-[acyl-carrier protein] reductase I: MIZ01_1564.

## Fatty acid biosynthesis, initiation (module M00082, complete in this genome)
1) Acetyl-CoA => Malonyl-CoA. ATP + Acetyl-CoA + HCO3- <=> ADP + Orthophosphate + Malonyl-CoA (R00742, EC 6.4.1.2). Catalysed by acetyl-CoA carboxylase, biotin carboxylase subunit: MIZ01_2588; acetyl-CoA carboxylase carboxyl transferase subunit alpha: MIZ01_1208; acetyl-CoA carboxylase carboxyl transferase subunit beta: MIZ01_1868; acetyl-CoA carboxylase biotin carboxyl carrier protein: MIZ01_2587.
2) Malonyl-CoA => Malonyl-[acyl-carrier protein]. Malonyl-CoA + Acyl-carrier protein <=> CoA + Malonyl-[acyl-carrier protein] (R01626, EC 2.3.1.39). Catalysed by [acyl-carrier-protein] S-malonyltransferase: MIZ01_1374, MIZ01_2272.
3) From the substrate of step 1: Acetyl-CoA => Acetyl-[acyl-carrier protein]. Reaction R01624. No gene is listed for this step.
4) Acetyl-[acyl-carrier protein] + Malonyl-[acyl-carrier protein] => Acetoacetyl-[acp]. Reaction R04355 (MIZ01_0257, MIZ01_0263, MIZ01_1377), as in step 1 of module M00083.
  Alternative to steps 3-4: Acetyl-CoA + Malonyl-[acyl-carrier protein] => Acetoacetyl-[acp]. Acetyl-CoA + Malonyl-[acyl-carrier protein] <=> Acetoacetyl-[acp] + CoA + CO2 (R10707, EC 2.3.1.180). Catalysed by 3-oxoacyl-[acyl-carrier-protein] synthase III: MIZ01_0266, MIZ01_1373.

## beta-Oxidation (module M00087, partly present)
1) Palmitoyl-CoA => trans-Hexadec-2-enoyl-CoA. Palmitoyl-CoA + FAD <=> trans-Hexadec-2-enoyl-CoA + FADH2 (R01279, EC 1.3.99.-). Catalysed by acyl-CoA dehydrogenase: MIZ01_1632.
2) trans-Hexadec-2-enoyl-CoA <=> (S)-3-Hydroxyhexadecanoyl-CoA. Reaction R04738. No gene is listed for this step.
3) (S)-3-Hydroxyhexadecanoyl-CoA <=> 3-Oxopalmitoyl-CoA. (S)-3-Hydroxyhexadecanoyl-CoA + NAD+ <=> 3-Oxopalmitoyl-CoA + NADH + H+ (R04737, EC 1.1.1.35). Catalysed by 3-hydroxyacyl-CoA dehydrogenase: MIZ01_1627.
4) 3-Oxopalmitoyl-CoA <=> Tetradecanoyl-CoA + Acetyl-CoA. Tetradecanoyl-CoA + Acetyl-CoA <=> CoA + 3-Oxopalmitoyl-CoA (R03991, EC 2.3.1.16). Catalysed by acetyl-CoA acyltransferase: MIZ01_1623.
5) Tetradecanoyl-CoA => trans-Tetradec-2-enoyl-CoA. Tetradecanoyl-CoA + FAD <=> trans-Tetradec-2-enoyl-CoA + FADH2 (R03990, EC 1.3.99.-). Catalysed by acyl-CoA dehydrogenase: MIZ01_1632.
6) trans-Tetradec-2-enoyl-CoA <=> (S)-3-Hydroxytetradecanoyl-CoA. Reaction R04740. No gene is listed for this step.
7) (S)-3-Hydroxytetradecanoyl-CoA <=> 3-Oxotetradecanoyl-CoA. (S)-3-Hydroxytetradecanoyl-CoA + NAD+ <=> 3-Oxotetradecanoyl-CoA + NADH (R04739, EC 1.1.1.35). Catalysed by 3-hydroxyacyl-CoA dehydrogenase: MIZ01_1627.
8) 3-Oxotetradecanoyl-CoA <=> Lauroyl-CoA + Acetyl-CoA. Lauroyl-CoA + Acetyl-CoA <=> CoA + 3-Oxotetradecanoyl-CoA (R03858, EC 2.3.1.16). Catalysed by acetyl-CoA acyltransferase: MIZ01_1623.
9) Lauroyl-CoA => 2-trans-Dodecenoyl-CoA. Lauroyl-CoA + FAD <=> 2-trans-Dodecenoyl-CoA + FADH2 (R03857, EC 1.3.99.-). Catalysed by acyl-CoA dehydrogenase: MIZ01_1632.
10) 2-trans-Dodecenoyl-CoA <=> (S)-3-Hydroxydodecanoyl-CoA. Reaction R04170. No gene is listed for this step.
11) (S)-3-Hydroxydodecanoyl-CoA <=> 3-Oxododecanoyl-CoA. (S)-3-Hydroxydodecanoyl-CoA + NAD+ <=> 3-Oxododecanoyl-CoA + NADH + H+ (R04741, EC 1.1.1.35). Catalysed by 3-hydroxyacyl-CoA dehydrogenase: MIZ01_1627.
12) 3-Oxododecanoyl-CoA <=> Decanoyl-CoA + Acetyl-CoA. Decanoyl-CoA + Acetyl-CoA <=> CoA + 3-Oxododecanoyl-CoA (R04742, EC 2.3.1.16). Catalysed by acetyl-CoA acyltransferase: MIZ01_1623.
13) Decanoyl-CoA => trans-Dec-2-enoyl-CoA. Decanoyl-CoA + FAD <=> trans-Dec-2-enoyl-CoA + FADH2 (R04754, EC 1.3.99.-). Catalysed by acyl-CoA dehydrogenase: MIZ01_1632.
14) trans-Dec-2-enoyl-CoA <=> (S)-Hydroxydecanoyl-CoA. Reaction R04744. No gene is listed for this step.
15) (S)-Hydroxydecanoyl-CoA <=> 3-Oxodecanoyl-CoA. (S)-Hydroxydecanoyl-CoA + NAD+ <=> 3-Oxodecanoyl-CoA + NADH + H+ (R04743, EC 1.1.1.35). Catalysed by 3-hydroxyacyl-CoA dehydrogenase: MIZ01_1627.
16) 3-Oxodecanoyl-CoA <=> Octanoyl-CoA + Acetyl-CoA. Octanoyl-CoA + Acetyl-CoA <=> CoA + 3-Oxodecanoyl-CoA (R03778, EC 2.3.1.16). Catalysed by acetyl-CoA acyltransferase: MIZ01_1623.
17) Octanoyl-CoA => trans-Oct-2-enoyl-CoA. Octanoyl-CoA + FAD <=> trans-Oct-2-enoyl-CoA + FADH2 (R03777, EC 1.3.99.-). Catalysed by acyl-CoA dehydrogenase: MIZ01_1632.
18) trans-Oct-2-enoyl-CoA <=> (S)-3-Hydroxyoctanoyl-CoA. Reaction R04746. No gene is listed for this step.
19) (S)-3-Hydroxyoctanoyl-CoA <=> 3-Oxooctanoyl-CoA. (S)-3-Hydroxyoctanoyl-CoA + NAD+ <=> 3-Oxooctanoyl-CoA + NADH + H+ (R04745, EC 1.1.1.35). Catalysed by 3-hydroxyacyl-CoA dehydrogenase: MIZ01_1627.
20) 3-Oxooctanoyl-CoA <=> Hexanoyl-CoA + Acetyl-CoA. Hexanoyl-CoA + Acetyl-CoA <=> CoA + 3-Oxooctanoyl-CoA (R04747, EC 2.3.1.16). Catalysed by acetyl-CoA acyltransferase: MIZ01_1623.
21) Hexanoyl-CoA => trans-Hex-2-enoyl-CoA. Hexanoyl-CoA + FAD <=> trans-Hex-2-enoyl-CoA + FADH2 (R04751, EC 1.3.99.-). Catalysed by acyl-CoA dehydrogenase: MIZ01_1632.
22) trans-Hex-2-enoyl-CoA <=> (S)-Hydroxyhexanoyl-CoA. Reaction R04749. No gene is listed for this step.
23) (S)-Hydroxyhexanoyl-CoA <=> 3-Oxohexanoyl-CoA. (S)-Hydroxyhexanoyl-CoA + NAD+ <=> 3-Oxohexanoyl-CoA + NADH + H+ (R04748, EC 1.1.1.35). Catalysed by 3-hydroxyacyl-CoA dehydrogenase: MIZ01_1627.
24) 3-Oxohexanoyl-CoA <=> Butanoyl-CoA + Acetyl-CoA. Acetyl-CoA + Butanoyl-CoA <=> CoA + 3-Oxohexanoyl-CoA (R01177, EC 2.3.1.16). Catalysed by acetyl-CoA acyltransferase: MIZ01_1623.
25) Butanoyl-CoA <=> Crotonoyl-CoA. Butanoyl-CoA + FAD <=> FADH2 + Crotonoyl-CoA (R01175, EC 1.3.99.-). Catalysed by acyl-CoA dehydrogenase: MIZ01_1632.
26) Crotonoyl-CoA <=> (S)-3-Hydroxybutanoyl-CoA. Reaction R03026. No gene is listed for this step.
27) (S)-3-Hydroxybutanoyl-CoA <=> Acetoacetyl-CoA. (S)-3-Hydroxybutanoyl-CoA + NAD+ <=> Acetoacetyl-CoA + NADH + H+ (R01975, EC 1.1.1.35). Catalysed by 3-hydroxyacyl-CoA dehydrogenase: MIZ01_1627.
28) Acetoacetyl-CoA <=> Acetyl-CoA. 2 Acetyl-CoA <=> CoA + Acetoacetyl-CoA (R00238, EC 2.3.1.16). Catalysed by acetyl-CoA acyltransferase: MIZ01_1623.

## Further reactions
  Hexadecanoic acid => Palmitoyl-CoA. ATP + Hexadecanoic acid + CoA <=> AMP + Palmitoyl-CoA + Diphosphate (R01280, EC 6.2.1.3). Catalysed by long-chain-fatty-acid---CoA ligase: MIZ01_1630.
  Hexadecanoyl-[acp] => 3-Oxostearoyl-[acp]. Hexadecanoyl-[acp] + Malonyl-[acyl-carrier protein] <=> 3-Oxostearoyl-[acp] + Acyl-carrier protein + CO2 (R07762, EC 2.3.1.179, 2.3.1.41). Catalysed by 3-oxoacyl-[acyl-carrier-protein] synthase I: MIZ01_0257, MIZ01_0263; 3-oxoacyl-[acyl-carrier-protein] synthase II: MIZ01_1377.
  3-Oxostearoyl-[acp] => (3R)-3-Hydroxyoctadecanoyl-[acyl-carrier protein]. 3-Oxostearoyl-[acp] + NADPH + H+ <=> (3R)-3-Hydroxyoctadecanoyl-[acyl-carrier protein] + NADP+ (R07763, EC 1.1.1.100). Catalysed by 3-oxoacyl-[acyl-carrier protein] reductase: MIZ01_0260, MIZ01_1375.
  (3R)-3-Hydroxyoctadecanoyl-[acyl-carrier protein] => (2E)-Octadecenoyl-[acp]. (3R)-3-Hydroxyoctadecanoyl-[acyl-carrier protein] <=> (2E)-Octadecenoyl-[acp] + H2O (R07764, EC 2.3.1.-, 4.2.1.-). Catalysed by 3-hydroxyacyl-[acyl-carrier-protein] dehydratase: MIZ01_1432.
  (2E)-Octadecenoyl-[acp] => Octadecanoyl-[acyl-carrier protein]. (2E)-Octadecenoyl-[acp] + NADH + H+ <=> Octadecanoyl-[acyl-carrier protein] + NAD+ (R07765, EC 1.3.1.9). Catalysed by enoyl-[acyl-carrier protein] reductase I: MIZ01_1564.

## Modules complete in this genome
  beta-Oxidation, acyl-CoA synthesis (M00086)
  Fatty acid biosynthesis, initiation (M00082)
  Fatty acid biosynthesis, elongation (M00083)
